Path2Models BMID000000141982: Benzoate degradation
Organism: Wolinella succinogenes (strain ATCC 29543 / DSM 1740 / LMG 7466 / NCTC 11488 / FDC 602W)
2 reactions and 2 genes.
The model assigns no subsystems; reactions are grouped by the KEGG pathway of their KEGG reaction, so a group may be only a fragment of its pathway. Arrows are two-way because the pipeline did not curate directions.

reaction | equation | compartment | EC | gene rule | PMID
R05586 | CoA + 3-oxopimeloyl-CoA(5-) ⇌ acetyl-CoA(4-) + glutaryl-CoA(5-) | intracellular | 2.3.1.- | WS0665 | -
R03966 | (3E)-2-oxohex-3-enedioate ⇌ (3E)-2-oxohex-3-enedioate | intracellular | 5.3.2.-, 5.3.2.6 | WS1461 | -